Glyoxylate and dicarboxylate metabolism in Escherichia coli DEC1D
Subsystem of AGORA2 Escherichia coli DEC1D, a genome-scale metabolic model of Escherichia coli DEC1D, version 2.01. It holds 20 reactions and 41 genes.

1. 2-Hydroxy-3-oxoadipate glyoxylate-lyase (carboxylating) (2H3OGL)
   2-Hydroxy-3-oxoadipate + CO2 ⇌ 2-Oxoglutarate + glyoxylate + H+  (cytosol)
   Genes: BC41_RS09735

2. glyoxalate carboligase (GLXCL), EC 4.1.1.47
   2 glyoxylate + H+ → 2-Hydroxy-3-oxopropanoate + CO2  (cytosol)
   Genes: WP_001339222.1 or BC41_RS19175

3. hydroxypyruvate isomerase (HPYRI), EC 5.3.1.22
   3-hydroxypyruvate ⇌ 2-Hydroxy-3-oxopropanoate  (cytosol)
   Genes: BC41_RS07670 or BC41_RS19170 or WP_000943565.1

4. tartronate semialdehyde reductase irreversible (TRSAR)
   2-Hydroxy-3-oxopropanoate + H+ + NADH → D-glycerate + NAD+  (cytosol)
   Genes: (BC41_RS05630 or BC41_RS19165 or WP_001303675.1 or WP_000765837.1) or (WP_001303675.1 or BC41_RS19165 or WP_000765837.1 or BC41_RS05630)

5. Glycerate Kinase (GLYCK2), EC 2.7.1.165, 2.7.1.31
   ATP + D-glycerate → D-Glycerate 2-phosphate + ADP + H+  (cytosol)
   Genes: BC41_RS13000 or BC41_RS09055 or WP_001339630.1

6. tartronate semialdehyde reductase, NADP (TRSARry), EC 1.1.1.60
   2-Hydroxy-3-oxopropanoate + H+ + NADPH ⇌ D-glycerate + NADP+  (cytosol)
   Genes: (BC41_RS05630 or WP_000765837.1 or BC41_RS19165 or WP_001303675.1) or (WP_001303675.1 or BC41_RS19165 or WP_000765837.1 or BC41_RS05630)

7. Glyoxylate Oxidase (GLXO1)
   glyoxylate + H2O + NAD+ → 2 H+ + NADH + oxalate(2-)  (cytosol)
   Genes: WP_000115968.1 or WP_000183974.1 or WP_000153502.1 or WP_001075697.1 or WP_001065564.1

8. Glyoxylate synthase, reversible (GLXS), EC 2.3.3.9
   CoA + H+ + L-malate ⇌ Acetyl-CoA + glyoxylate + H2O  (cytosol)
   Genes: 868136.3.3928_45.peg or 868136.3.4909_44.peg

9. Formate Dehydrogenase (FDH), EC 1.2.1.2
   Formate + NAD+ → CO2 + NADH  (cytosol)
   Genes: BC41_RS13835 or (BC41_RS13850 or BC41_RS13845) or BC41_RS13840 or BC41_RS13745 or (BC41_RS01080 or BC41_RS01085) or BC41_RS01095 or BC41_RS01090 or BC41_RS01075

10. Glycolaldehyde dehydrogenase (GCALDDr), EC 1.2.1.21
   glycolaldehyde + H2O + NAD+ ⇌ glycolate + 2 H+ + NADH  (cytosol)
   Genes: BC41_RS14115

11. Glycolate oxidase (GLYCTO1), EC 1.1.3.15
   glycolate + O2 → glyoxylate + Hydrogen peroxide  (cytosol)
   Genes: unknown gene and BC41_RS06410

12. Glycolate oxidase (GLYCTO2), EC 1.1.3.15
   glycolate + Ubiquinone-8 → glyoxylate + Ubiquinol-8  (cytosol)
   Genes: BC41_RS06415 and BC41_RS06410 and BC41_RS06420

13. Glycolate oxidase (GLYCTO3), EC 1.1.3.15
   glycolate + Menaquinone 8 → glyoxylate + Menaquinol 8  (cytosol)
   Genes: BC41_RS06420 and BC41_RS06415 and BC41_RS06410

14. Glycolate oxidase (GLYCTO4), EC 1.1.3.15
   2-Demethylmenaquinone 8 + glycolate → 2-Demethylmenaquinol 8 + glyoxylate  (cytosol)
   Genes: BC41_RS06420 and BC41_RS06415 and BC41_RS06410

15. lacaldehyde reductase (S-propane-1,2-diol forming) (LCARS), EC 1.1.1.77
   H+ + (S)-lactaldehyde + NADH ⇌ (S)-propane-1,2-diol + NAD+  (cytosol)
   Genes: (BC41_RS07360 or WP_000013592.1) or (WP_000013592.1 or BC41_RS07360)

16. Phosphoglycolate Phosphatase (PGLYCP), EC 3.1.3.18
   2-phosphonatoglycolate(3-) + H2O → glycolate + phosphate  (cytosol)
   Genes: BC41_RS04240 or WP_001031713.1

17. (R,R)-tartrate carboxy-lyase (D-glycerate-forming), irreversible (TARCGLYLi)
   H+ + L-tartrate → CO2 + D-glycerate  (cytosol)
   Genes: BC41_RS28510 and BC41_RS28510

18. L(+)-tartrate dehydratase (TARTD), EC 4.2.1.32
   L-tartrate → H2O + Oxaloacetate  (cytosol)
   Genes: BC41_RS05920 or BC41_RS05925

19. tartrate dehydrogenase (TARTRDH), EC 1.1.1.93
   NAD+ + L-tartrate ⇌ H+ + NADH + Oxaloglycolate  (cytosol)
   Genes: (BC41_RS28510 and BC41_RS28510) or BC41_RS28510

20. meso-Tartaric acid:NAD+ oxidoreductase (TARTRDH2), EC 1.1.1.93
   NAD+ + meso-Tartrate ⇌ H+ + NADH + Oxaloglycolate  (cytosol)
   Genes: (BC41_RS28510 and BC41_RS28510) or BC41_RS28510

Genes: BC41_RS09735, BC41_RS13835, BC41_RS13850, BC41_RS13845, BC41_RS13840, BC41_RS13745, BC41_RS01080, BC41_RS01085, BC41_RS01095, BC41_RS01090, BC41_RS01075, BC41_RS14115, WP_001339222.1, BC41_RS19175, WP_000115968.1, WP_000183974.1, WP_000153502.1, WP_001075697.1, WP_001065564.1, 868136.3.3928_45.peg, 868136.3.4909_44.peg, BC41_RS13000, BC41_RS09055, WP_001339630.1, BC41_RS06410, BC41_RS06415, BC41_RS06420, BC41_RS07670, BC41_RS19170, WP_000943565.1, BC41_RS07360, WP_000013592.1, BC41_RS04240, WP_001031713.1, BC41_RS28510, BC41_RS05920, BC41_RS05925, BC41_RS05630, BC41_RS19165, WP_001303675.1, WP_000765837.1